A KEGG organism pathway
Organism: Buchnera aphidicola Sg (Schizaphis graminum) (Prokaryotes > Bacteria > Enterobacteria > Buchnera)
Projected from a reference pathway through KEGG orthologs, so not all of it need apply to this organism.

## Reaction sequence 1
1. Acetyl-[acyl-carrier protein] + Malonyl-[acyl-carrier protein] => Acetoacetyl-[acp]. Acetyl-[acyl-carrier protein] + Malonyl-[acyl-carrier protein] <=> Acetoacetyl-[acp] + CO2 + Acyl-carrier protein (R04355, EC 2.3.1.41). Catalysed by 3-oxoacyl-[acyl-carrier-protein] synthase I: fabB (BUsg_084).
2. Acetoacetyl-[acp] => (3R)-3-Hydroxybutanoyl-[acyl-carrier protein]. (3R)-3-Hydroxybutanoyl-[acyl-carrier protein] + NADP+ <=> Acetoacetyl-[acp] + NADPH + H+ (R04533, EC 1.1.1.100). Catalysed by 3-oxoacyl-[acyl-carrier protein] reductase: fabG (BUsg_339).
3. (3R)-3-Hydroxybutanoyl-[acyl-carrier protein] => But-2-enoyl-[acyl-carrier protein]. (3R)-3-Hydroxybutanoyl-[acyl-carrier protein] <=> But-2-enoyl-[acyl-carrier protein] + H2O (R04428, EC 4.2.1.59). Catalysed by 3-hydroxyacyl-[acyl-carrier-protein] dehydratase: fabZ (BUsg_232).
4. But-2-enoyl-[acyl-carrier protein] => Butyryl-[acp]. Butyryl-[acp] + NAD+ <=> But-2-enoyl-[acyl-carrier protein] + NADH + H+ (R04429, EC 1.3.1.9). Catalysed by enoyl-[acyl-carrier protein] reductase I: fabI (BUsg_255). Alternatively: Butyryl-[acp] + NADP+ <=> But-2-enoyl-[acyl-carrier protein] + NADPH + H+ (R04430, EC 1.3.1.10). Catalysed by enoyl-[acyl-carrier protein] reductase I: fabI.
5. Butyryl-[acp] + Malonyl-[acyl-carrier protein] => 3-Oxohexanoyl-[acp]. Butyryl-[acp] + Malonyl-[acyl-carrier protein] <=> 3-Oxohexanoyl-[acp] + CO2 + Acyl-carrier protein (R04952, EC 2.3.1.41). Catalysed by 3-oxoacyl-[acyl-carrier-protein] synthase I: fabB.
6. 3-Oxohexanoyl-[acp] => (3R)-3-Hydroxyhexanoyl-[acyl-carrier protein]. (3R)-3-Hydroxyhexanoyl-[acyl-carrier protein] + NADP+ <=> 3-Oxohexanoyl-[acp] + NADPH + H+ (R04953, EC 1.1.1.100). Catalysed by 3-oxoacyl-[acyl-carrier protein] reductase: fabG.
7. (3R)-3-Hydroxyhexanoyl-[acyl-carrier protein] => trans-Hex-2-enoyl-[acp]. (3R)-3-Hydroxyhexanoyl-[acyl-carrier protein] <=> trans-Hex-2-enoyl-[acp] + H2O (R04954, EC 4.2.1.59). Catalysed by 3-hydroxyacyl-[acyl-carrier-protein] dehydratase: fabZ.
8. trans-Hex-2-enoyl-[acp] => Hexanoyl-[acp]. Hexanoyl-[acp] + NAD+ <=> trans-Hex-2-enoyl-[acp] + NADH + H+ (R04955, EC 1.3.1.9). Catalysed by enoyl-[acyl-carrier protein] reductase I: fabI. Alternatively: Hexanoyl-[acp] + NADP+ <=> trans-Hex-2-enoyl-[acp] + NADPH + H+ (R04956, EC 1.3.1.10). Catalysed by enoyl-[acyl-carrier protein] reductase I: fabI.
9. Hexanoyl-[acp] + Malonyl-[acyl-carrier protein] => 3-Oxooctanoyl-[acp]. Hexanoyl-[acp] + Malonyl-[acyl-carrier protein] <=> 3-Oxooctanoyl-[acp] + CO2 + Acyl-carrier protein (R04957, EC 2.3.1.41). Catalysed by 3-oxoacyl-[acyl-carrier-protein] synthase I: fabB.
10. 3-Oxooctanoyl-[acp] => (3R)-3-Hydroxyoctanoyl-[acyl-carrier protein]. (3R)-3-Hydroxyoctanoyl-[acyl-carrier protein] + NADP+ <=> 3-Oxooctanoyl-[acp] + NADPH + H+ (R04536, EC 1.1.1.100). Catalysed by 3-oxoacyl-[acyl-carrier protein] reductase: fabG.
11. (3R)-3-Hydroxyoctanoyl-[acyl-carrier protein] => trans-Oct-2-enoyl-[acp]. (3R)-3-Hydroxyoctanoyl-[acyl-carrier protein] <=> trans-Oct-2-enoyl-[acp] + H2O (R04537, EC 4.2.1.59). Catalysed by 3-hydroxyacyl-[acyl-carrier-protein] dehydratase: fabZ.
12. trans-Oct-2-enoyl-[acp] => Octanoyl-[acp]. Octanoyl-[acp] + NAD+ <=> trans-Oct-2-enoyl-[acp] + NADH + H+ (R04958, EC 1.3.1.9). Catalysed by enoyl-[acyl-carrier protein] reductase I: fabI. Alternatively: Octanoyl-[acp] + NADP+ <=> trans-Oct-2-enoyl-[acp] + NADPH + H+ (R04959, EC 1.3.1.10). Catalysed by enoyl-[acyl-carrier protein] reductase I: fabI.
13. Octanoyl-[acp] + Malonyl-[acyl-carrier protein] => 3-Oxodecanoyl-[acp]. Octanoyl-[acp] + Malonyl-[acyl-carrier protein] <=> 3-Oxodecanoyl-[acp] + CO2 + Acyl-carrier protein (R04960, EC 2.3.1.41). Catalysed by 3-oxoacyl-[acyl-carrier-protein] synthase I: fabB.
14. 3-Oxodecanoyl-[acp] => (3R)-3-Hydroxydecanoyl-[acyl-carrier protein]. (3R)-3-Hydroxydecanoyl-[acyl-carrier protein] + NADP+ <=> 3-Oxodecanoyl-[acp] + NADPH (R04534, EC 1.1.1.100). Catalysed by 3-oxoacyl-[acyl-carrier protein] reductase: fabG.
15. (3R)-3-Hydroxydecanoyl-[acyl-carrier protein] => trans-Dec-2-enoyl-[acp]. (3R)-3-Hydroxydecanoyl-[acyl-carrier protein] <=> trans-Dec-2-enoyl-[acp] + H2O (R04535, EC 4.2.1.59). Catalysed by 3-hydroxyacyl-[acyl-carrier-protein] dehydratase: fabZ.
16. trans-Dec-2-enoyl-[acp] => Decanoyl-[acp]. Decanoyl-[acp] + NAD+ <=> trans-Dec-2-enoyl-[acp] + NADH + H+ (R04961, EC 1.3.1.9). Catalysed by enoyl-[acyl-carrier protein] reductase I: fabI. Alternatively: Decanoyl-[acp] + NADP+ <=> trans-Dec-2-enoyl-[acp] + NADPH + H+ (R04962, EC 1.3.1.10). Catalysed by enoyl-[acyl-carrier protein] reductase I: fabI.
17. Decanoyl-[acp] + Malonyl-[acyl-carrier protein] => 3-Oxododecanoyl-[acp]. Decanoyl-[acp] + Malonyl-[acyl-carrier protein] <=> 3-Oxododecanoyl-[acp] + CO2 + Acyl-carrier protein (R04963, EC 2.3.1.41). Catalysed by 3-oxoacyl-[acyl-carrier-protein] synthase I: fabB.
18. 3-Oxododecanoyl-[acp] => (3R)-3-Hydroxydodecanoyl-[acyl-carrier protein]. (3R)-3-Hydroxydodecanoyl-[acyl-carrier protein] + NADP+ <=> 3-Oxododecanoyl-[acp] + NADPH + H+ (R04964, EC 1.1.1.100). Catalysed by 3-oxoacyl-[acyl-carrier protein] reductase: fabG.
19. (3R)-3-Hydroxydodecanoyl-[acyl-carrier protein] => trans-Dodec-2-enoyl-[acp]. (3R)-3-Hydroxydodecanoyl-[acyl-carrier protein] <=> trans-Dodec-2-enoyl-[acp] + H2O (R04965, EC 4.2.1.59). Catalysed by 3-hydroxyacyl-[acyl-carrier-protein] dehydratase: fabZ.
20. trans-Dodec-2-enoyl-[acp] => Dodecanoyl-[acyl-carrier protein]. Dodecanoyl-[acyl-carrier protein] + NAD+ <=> trans-Dodec-2-enoyl-[acp] + NADH + H+ (R04724, EC 1.3.1.9). Catalysed by enoyl-[acyl-carrier protein] reductase I: fabI. Alternatively: Dodecanoyl-[acyl-carrier protein] + NADP+ <=> trans-Dodec-2-enoyl-[acp] + NADPH + H+ (R04725, EC 1.3.1.10). Catalysed by enoyl-[acyl-carrier protein] reductase I: fabI.
21. Dodecanoyl-[acyl-carrier protein] + Malonyl-[acyl-carrier protein] => 3-Oxotetradecanoyl-[acp]. Dodecanoyl-[acyl-carrier protein] + Malonyl-[acyl-carrier protein] <=> 3-Oxotetradecanoyl-[acp] + CO2 + Acyl-carrier protein (R04726, EC 2.3.1.41). Catalysed by 3-oxoacyl-[acyl-carrier-protein] synthase I: fabB.
22. 3-Oxotetradecanoyl-[acp] => (3R)-3-Hydroxytetradecanoyl-[acyl-carrier protein]. (3R)-3-Hydroxytetradecanoyl-[acyl-carrier protein] + NADP+ <=> 3-Oxotetradecanoyl-[acp] + NADPH + H+ (R04566, EC 1.1.1.100). Catalysed by 3-oxoacyl-[acyl-carrier protein] reductase: fabG.
23. (3R)-3-Hydroxytetradecanoyl-[acyl-carrier protein] => trans-Tetradec-2-enoyl-[acp]. (3R)-3-Hydroxytetradecanoyl-[acyl-carrier protein] <=> trans-Tetradec-2-enoyl-[acp] + H2O (R04568, EC 4.2.1.59). Catalysed by 3-hydroxyacyl-[acyl-carrier-protein] dehydratase: fabZ.
24. trans-Tetradec-2-enoyl-[acp] => Tetradecanoyl-[acp]. Tetradecanoyl-[acp] + NAD+ <=> trans-Tetradec-2-enoyl-[acp] + NADH + H+ (R04966, EC 1.3.1.9). Catalysed by enoyl-[acyl-carrier protein] reductase I: fabI. Alternatively: Tetradecanoyl-[acp] + NADP+ <=> trans-Tetradec-2-enoyl-[acp] + NADPH + H+ (R04967, EC 1.3.1.10). Catalysed by enoyl-[acyl-carrier protein] reductase I: fabI.
25. Tetradecanoyl-[acp] + Malonyl-[acyl-carrier protein] => 3-Oxohexadecanoyl-[acp]. Tetradecanoyl-[acp] + Malonyl-[acyl-carrier protein] <=> 3-Oxohexadecanoyl-[acp] + CO2 + Acyl-carrier protein (R04968, EC 2.3.1.41). Catalysed by 3-oxoacyl-[acyl-carrier-protein] synthase I: fabB.
26. 3-Oxohexadecanoyl-[acp] => (3R)-3-Hydroxypalmitoyl-[acyl-carrier protein]. (3R)-3-Hydroxypalmitoyl-[acyl-carrier protein] + NADP+ <=> 3-Oxohexadecanoyl-[acp] + NADPH + H+ (R04543, EC 1.1.1.100). Catalysed by 3-oxoacyl-[acyl-carrier protein] reductase: fabG.
27. (3R)-3-Hydroxypalmitoyl-[acyl-carrier protein] => trans-Hexadec-2-enoyl-[acp]. (3R)-3-Hydroxypalmitoyl-[acyl-carrier protein] <=> trans-Hexadec-2-enoyl-[acp] + H2O (R04544, EC 4.2.1.59). Catalysed by 3-hydroxyacyl-[acyl-carrier-protein] dehydratase: fabZ.
28. trans-Hexadec-2-enoyl-[acp] => Hexadecanoyl-[acp]. Hexadecanoyl-[acp] + NAD+ <=> trans-Hexadec-2-enoyl-[acp] + NADH + H+ (R04969, EC 1.3.1.9). Catalysed by enoyl-[acyl-carrier protein] reductase I: fabI. Alternatively: Hexadecanoyl-[acp] + NADP+ <=> trans-Hexadec-2-enoyl-[acp] + NADPH + H+ (R04970, EC 1.3.1.10). Catalysed by enoyl-[acyl-carrier protein] reductase I: fabI.

## Further reactions
  Malonyl-CoA => Malonyl-[acyl-carrier protein]. Malonyl-CoA + Acyl-carrier protein <=> CoA + Malonyl-[acyl-carrier protein] (R01626, EC 2.3.1.39). Catalysed by [acyl-carrier-protein] S-malonyltransferase: fabD (BUsg_338).
  Hexadecanoyl-[acp] => 3-Oxostearoyl-[acp]. Hexadecanoyl-[acp] + Malonyl-[acyl-carrier protein] <=> 3-Oxostearoyl-[acp] + Acyl-carrier protein + CO2 (R07762, EC 2.3.1.41). Catalysed by 3-oxoacyl-[acyl-carrier-protein] synthase I: fabB.
  3-Oxostearoyl-[acp] => (3R)-3-Hydroxyoctadecanoyl-[acyl-carrier protein]. 3-Oxostearoyl-[acp] + NADPH + H+ <=> (3R)-3-Hydroxyoctadecanoyl-[acyl-carrier protein] + NADP+ (R07763, EC 1.1.1.100). Catalysed by 3-oxoacyl-[acyl-carrier protein] reductase: fabG.
  (3R)-3-Hydroxyoctadecanoyl-[acyl-carrier protein] => (2E)-Octadecenoyl-[acp]. (3R)-3-Hydroxyoctadecanoyl-[acyl-carrier protein] <=> (2E)-Octadecenoyl-[acp] + H2O (R07764, EC 2.3.1.-, 4.2.1.-). Catalysed by 3-hydroxyacyl-[acyl-carrier-protein] dehydratase: fabZ.
  (2E)-Octadecenoyl-[acp] => Octadecanoyl-[acyl-carrier protein]. (2E)-Octadecenoyl-[acp] + NADH + H+ <=> Octadecanoyl-[acyl-carrier protein] + NAD+ (R07765, EC 1.3.1.9). Catalysed by enoyl-[acyl-carrier protein] reductase I: fabI.

Name of this pathway: Fatty acid metabolism - Buchnera aphidicola Sg (Schizaphis graminum)
KEGG pathway bas01212
Class: Pathway map

## Modules complete in this genome
  Fatty acid biosynthesis, elongation (M00083)
